One subsystem of SRR9220208.asm1 (Gibbons-Lab/2021_microbiome_course_data), a genome-scale metabolic model of an organism or community that the file does not name: 5 reactions.
The model file names no subsystems; reactions are grouped by the subsystem or pathway that their identifiers have in BiGG, VMH, KEGG or MetaCyc, so a group may be only a fragment of its pathway.

- 3-Dehydroshikimate -> 3,4-Dihydroxybenzoate + H2O in the cytosol. Dehydroshikimate dehydratase (EC 4.2.1.118), no gene assigned. Rhea 24848, 24849; KEGG R01627; MetaNetX MNXR97453.
- 3,4-Dihydroxybenzoate + O2 -> Cis,cis-Butadiene-1,2,4-tricarboxylate + 2 H+ in the cytosol. Protocatechuate 3 4 dioxygenase (EC 1.13.11.3), no gene assigned. Rhea 10084, 10085; KEGG R01631; MetaNetX MNXR102399.
- Cis,cis-Butadiene-1,2,4-tricarboxylate + H+ -> 4-Carboxymuconolactone in the cytosol. 3 carboxy cis cis muconate cycloisomerase (EC 5.5.1.2), no gene assigned. Rhea 23656, 23657; KEGG R03307; MetaNetX MNXR101765.
- 5-Oxo-4,5-dihydrofuran-2-acetate + H2O -> 3-Oxoadipate + H+ in the cytosol. 3-oxoadipate enol-lactone hydrolase (EC 3.1.1.24), no gene assigned. Rhea 10184, 10185; KEGG R02991; MetaNetX MNXR102247.
- 3-Oxoadipate + Succinyl-CoA -> 3-Oxoadipyl-CoA + Succinate in the cytosol. 3-oxoadipate CoA-transferase (EC 2.8.3.6), no gene assigned. Rhea 12048, 12049; KEGG R02990; MetaNetX MNXR94940.

Subsystem: Aromatic Compounds Degradation, B Ketoadipate pathway